One subsystem of Eggerthella lenta A2 (maitevs/proyecto_redes), a genome-scale metabolic model of Eggerthella lenta: 52 reactions and 46 genes.
The model file names no subsystems; reactions are grouped by the subsystem or pathway that their identifiers have in BiGG, VMH, KEGG or MetaCyc, so a group may be only a fragment of its pathway.

1. Adenylate Kinase, EC 2.7.4.3
   AMP + ATP-energy <=> 2 ADP  (cytosol)
   Genes: Eggerthella_lenta_A2_CDS_2236 or Eggerthella_lenta_A2_CDS_2236_CDS

2. Deoxyguanylate Kinase (dGMP:ATP), EC 2.7.4.12, 2.7.4.13, 2.7.4.8
   ATP-energy + DGMP <=> ADP + DGDP  (cytosol)
   Genes: Eggerthella_lenta_A2_CDS_1553_CDS or Eggerthella_lenta_A2_CDS_1553 or Eggerthella_lenta_A2_CDS_1553_CDS or Eggerthella_lenta_A2_CDS_1553

3. Nucleoside-Diphosphate Kinase (ATP:dGDP), EC 2.7.4.6
   ATP-energy + DGDP <=> ADP + DGTP  (cytosol)
   Genes: Eggerthella_lenta_A2_CDS_1169 or Eggerthella_lenta_A2_CDS_1169_CDS

4. DTMP Kinase, EC 2.7.4.12, 2.7.4.13, 2.7.4.9
   ATP-energy + DTMP => ADP + DTDP  (cytosol)
   Genes: Eggerthella_lenta_A2_CDS_1064 or Eggerthella_lenta_A2_CDS_1064_CDS

5. Nucleoside-Diphosphate Kinase (ATP:dTDP), EC 2.7.4.6
   ATP-energy + DTDP <=> ADP + DTTP  (cytosol)
   Genes: Eggerthella_lenta_A2_CDS_1169_CDS or Eggerthella_lenta_A2_CDS_1169

6. Nucleoside-Diphosphate Kinase (ATP:GDP), EC 2.7.4.6
   ATP-energy + GDP <=> ADP + GTP  (cytosol)
   Genes: Eggerthella_lenta_A2_CDS_1169 or Eggerthella_lenta_A2_CDS_1169_CDS

7. Nucleoside-Diphosphate Kinase (ATP:UDP), EC 2.7.4.6
   ATP-energy + UDP <=> ADP + UTP  (cytosol)
   Genes: Eggerthella_lenta_A2_CDS_1169 or Eggerthella_lenta_A2_CDS_1169_CDS

8. Ribonucleoside-triphosphate reductase (UTP), EC 1.17.4.2
   Reduced thioredoxin + UTP => DUTP + H2O + Oxidized thioredoxin  (cytosol)
   Genes: Eggerthella_lenta_A2_CDS_2763 or Eggerthella_lenta_A2_CDS_2978_CDS or Eggerthella_lenta_A2_CDS_2030 or Eggerthella_lenta_A2_CDS_2030_CDS or Eggerthella_lenta_A2_CDS_2978 or Eggerthella_lenta_A2_CDS_2763_CDS

9. DUTP Diphosphatase, EC 3.6.1.-, 3.6.1.23, 3.6.1.9
   DUTP + H2O => DUMP + H+ + Diphosphate  (cytosol)
   Genes: Eggerthella_lenta_A2_CDS_1498 or Eggerthella_lenta_A2_CDS_1498_CDS or Eggerthella_lenta_A2_CDS_2379_CDS or Eggerthella_lenta_A2_CDS_2379

10. 5'-Nucleotidase (dUMP), EC 3.1.3.5, 3.1.3.89
   DUMP + H2O => Deoxyuridine + phosphate  (cytosol)
   Genes: Eggerthella_lenta_A2_CDS_262_CDS or Eggerthella_lenta_A2_CDS_262

11. Deoxyuridine Phosphorylase, EC 2.4.2.1, 2.4.2.2, 2.4.2.3
   Deoxyuridine + phosphate <=> 2-Deoxy-D-ribose 1-phosphate + Uracil  (cytosol)
   Genes: Eggerthella_lenta_A2_CDS_1776_CDS or Eggerthella_lenta_A2_CDS_1776

12. Purine-Nucleoside Phosphorylase (Deoxyadenosine), EC 2.4.2.1
   2-deoxyadenosine + phosphate <=> 2-Deoxy-D-ribose 1-phosphate + Adenine  (cytosol)
   Genes: Eggerthella_lenta_A2_CDS_1776 or Eggerthella_lenta_A2_CDS_1776_CDS

13. Purine-Nucleoside Phosphorylase (Deoxyguanosine), EC 2.4.2.1, 2.4.2.4
   Deoxyguanosine + phosphate <=> 2-Deoxy-D-ribose 1-phosphate + Guanine  (cytosol)
   Genes: Eggerthella_lenta_A2_CDS_1776 or Eggerthella_lenta_A2_CDS_1776_CDS

14. Purine-Nucleoside Phosphorylase (Deoxyinosine), EC 2.4.2.1, 2.4.2.4
   Deoxyinosine + phosphate <=> 2-Deoxy-D-ribose 1-phosphate + Hypoxanthine  (cytosol)
   Genes: Eggerthella_lenta_A2_CDS_1776 or Eggerthella_lenta_A2_CDS_1776_CDS

15. Purine-Nucleoside Phosphorylase (Inosine), EC 2.4.2.1, 2.4.2.15
   Inosine + phosphate <=> Hypoxanthine + Alpha-D-ribose 1-phosphate  (cytosol)
   Genes: Eggerthella_lenta_A2_CDS_1776 or Eggerthella_lenta_A2_CDS_1776_CDS

16. Hypoxanthine Phosphoribosyltransferase (Hypoxanthine), EC 2.4.2.8
   Hypoxanthine + 5-Phospho-alpha-D-ribose 1-diphosphate => IMP + Diphosphate  (cytosol)
   Genes: Eggerthella_lenta_A2_CDS_2895 or Eggerthella_lenta_A2_CDS_2895_CDS

17. 5'-Nucleotidase (IMP), EC 3.1.3.5, 3.1.3.99
   H2O + IMP => Inosine + phosphate  (cytosol)
   Genes: Eggerthella_lenta_A2_CDS_262 or Eggerthella_lenta_A2_CDS_262_CDS

18. Purine-Nucleoside Phosphorylase (Adenosine), EC 2.4.2.1
   Adenosine + phosphate <=> Adenine + Alpha-D-ribose 1-phosphate  (cytosol)
   Genes: Eggerthella_lenta_A2_CDS_1776_CDS or Eggerthella_lenta_A2_CDS_1776

19. Adenine deaminase, EC 3.5.4.2
   Adenine + H+ + H2O => Hypoxanthine + Ammonium  (cytosol)
   Genes: Eggerthella_lenta_A2_CDS_1869_CDS or Eggerthella_lenta_A2_CDS_1869

20. Purine-Nucleoside Phosphorylase (Guanosine), EC 2.4.2.1, 2.4.2.15
   Guanosine + phosphate <=> Guanine + Alpha-D-ribose 1-phosphate  (cytosol)
   Genes: Eggerthella_lenta_A2_CDS_1776 or Eggerthella_lenta_A2_CDS_1776_CDS

21. Guanine Phosphoribosyltransferase, EC 2.4.2.22, 2.4.2.7, 2.4.2.8
   Guanine + 5-Phospho-alpha-D-ribose 1-diphosphate => GMP + Diphosphate  (cytosol)
   Genes: Eggerthella_lenta_A2_CDS_2895 or Eggerthella_lenta_A2_CDS_2895_CDS

22. Guanylate Kinase (GMP:ATP), EC 2.7.4.8
   ATP-energy + GMP <=> ADP + GDP  (cytosol)
   Genes: Eggerthella_lenta_A2_CDS_1553 or Eggerthella_lenta_A2_CDS_1553_CDS or Eggerthella_lenta_A2_CDS_1553_CDS or Eggerthella_lenta_A2_CDS_1553

23. 5'-Nucleotidase (GMP), EC 3.1.3.5
   GMP + H2O => Guanosine + phosphate  (cytosol)
   Genes: Eggerthella_lenta_A2_CDS_262_CDS or Eggerthella_lenta_A2_CDS_262

24. Purine-Nucleoside Phosphorylase (Xanthosine), EC 2.4.2.-, 2.4.2.1
   phosphate + Xanthosine <=> Alpha-D-ribose 1-phosphate + Xanthine + H+  (cytosol)
   Genes: Eggerthella_lenta_A2_CDS_1776_CDS or Eggerthella_lenta_A2_CDS_1776

25. Xanthine phosphoribosyltransferase, EC 2.4.2.22, 2.4.2.8
   5-Phospho-alpha-D-ribose 1-diphosphate + Xanthine + H+ => Diphosphate + Xanthosine 5-phosphate  (cytosol)
   Genes: Eggerthella_lenta_A2_CDS_2895_CDS or Eggerthella_lenta_A2_CDS_2895 or Eggerthella_lenta_A2_CDS_2965_CDS or Eggerthella_lenta_A2_CDS_2965

26. 5'-Nucleotidase (XMP), EC 3.1.3.5
   H2O + Xanthosine 5-phosphate => phosphate + Xanthosine  (cytosol)
   Genes: Eggerthella_lenta_A2_CDS_262 or Eggerthella_lenta_A2_CDS_262_CDS

27. Uracil phosphoribosyltransferase, EC 2.4.2.9
   5-Phospho-alpha-D-ribose 1-diphosphate + Uracil => Diphosphate + UMP  (cytosol)
   Genes: (Eggerthella_lenta_A2_CDS_1573 or Eggerthella_lenta_A2_CDS_1573_CDS) and (Eggerthella_lenta_A2_CDS_1573 or Eggerthella_lenta_A2_CDS_950 or Eggerthella_lenta_A2_CDS_950_CDS or Eggerthella_lenta_A2_CDS_1573_CDS)

28. UMP Kinase, EC 2.7.4.14, 2.7.4.22, 2.7.4.4
   ATP-energy + UMP <=> ADP + UDP  (cytosol)
   Genes: Eggerthella_lenta_A2_CDS_2236_CDS or Eggerthella_lenta_A2_CDS_2236 or Eggerthella_lenta_A2_CDS_1553 or Eggerthella_lenta_A2_CDS_1553_CDS

29. 5'-Nucleotidase (UMP), EC 3.1.3.5
   H2O + UMP => phosphate + Uridine  (cytosol)
   Genes: Eggerthella_lenta_A2_CDS_262_CDS or Eggerthella_lenta_A2_CDS_262

30. Nucleoside-Diphosphate Kinase (ATP:dUDP), EC 2.7.4.6
   ATP-energy + DUDP <=> ADP + DUTP  (cytosol)
   Genes: Eggerthella_lenta_A2_CDS_1169 or Eggerthella_lenta_A2_CDS_1169_CDS

31. Nicotinate-Nucleotide Adenylyltransferase, EC 2.7.7.1, 2.7.7.18
   ATP-energy + H+ + Nicotinate-D-ribonucleotide => Deamino-NAD+ + Diphosphate  (cytosol)
   Genes: Eggerthella_lenta_A2_CDS_1908_CDS or Eggerthella_lenta_A2_CDS_1908 or Eggerthella_lenta_A2_CDS_1908 or Eggerthella_lenta_A2_CDS_1908_CDS

32. Ribonucleoside-Diphosphate Reductase (ADP), EC 1.17.4.1
   ADP + Reduced thioredoxin => DADP + H2O + Oxidized thioredoxin  (cytosol)
   Genes: Eggerthella_lenta_A2_CDS_2458 or Eggerthella_lenta_A2_CDS_2458_CDS or Eggerthella_lenta_A2_CDS_2459 or Eggerthella_lenta_A2_CDS_2459_CDS

33. Nucleoside-Diphosphate Kinase (ATP:dADP), EC 2.7.4.6
   ATP-energy + DADP <=> ADP + DATP  (cytosol)
   Genes: Eggerthella_lenta_A2_CDS_1169 or Eggerthella_lenta_A2_CDS_1169_CDS

34. Ribonucleoside-Diphosphate Reductase (GDP), EC 1.17.4.1
   GDP + Reduced thioredoxin => DGDP + H2O + Oxidized thioredoxin  (cytosol)
   Genes: Eggerthella_lenta_A2_CDS_2458_CDS or Eggerthella_lenta_A2_CDS_2458 or Eggerthella_lenta_A2_CDS_2459 or Eggerthella_lenta_A2_CDS_2459_CDS

35. Ribonucleoside-Diphosphate Reductase (UDP), EC 1.17.4.1
   Reduced thioredoxin + UDP => DUDP + H2O + Oxidized thioredoxin  (cytosol)
   Genes: Eggerthella_lenta_A2_CDS_2458_CDS or Eggerthella_lenta_A2_CDS_2458 or Eggerthella_lenta_A2_CDS_2459 or Eggerthella_lenta_A2_CDS_2459_CDS

36. 5'-Nucleotidase (CMP), EC 3.1.3.5, 3.1.3.91
   CMP + H2O => Cytidine + phosphate  (cytosol)
   Genes: Eggerthella_lenta_A2_CDS_262 or Eggerthella_lenta_A2_CDS_262_CDS

37. Cytidine Deaminase, EC 3.5.4.5
   Cytidine + H+ + H2O => Ammonium + Uridine  (cytosol)
   Genes: Eggerthella_lenta_A2_CDS_2856 or Eggerthella_lenta_A2_CDS_2856_CDS

38. 5'-Nucleotidase (dTMP), EC 3.1.3.35, 3.1.3.5, 3.1.3.89
   DTMP + H2O => phosphate + Thymidine  (cytosol)
   Genes: Eggerthella_lenta_A2_CDS_262 or Eggerthella_lenta_A2_CDS_262_CDS

39. 5'-Nucleotidase (dAMP), EC 3.1.3.5, 3.1.3.89
   DAMP(2-) + H2O => 2-deoxyadenosine + phosphate  (cytosol)
   Genes: Eggerthella_lenta_A2_CDS_262 or Eggerthella_lenta_A2_CDS_262_CDS

40. 5'-Nucleotidase (AMP), EC 3.1.3.5
   AMP + H2O => Adenosine + phosphate  (cytosol)
   Genes: Eggerthella_lenta_A2_CDS_262 or Eggerthella_lenta_A2_CDS_262_CDS

41. 5'-Nucleotidase (dGMP), EC 3.1.3.5, 3.1.3.89
   DGMP + H2O => Deoxyguanosine + phosphate  (cytosol)
   Genes: Eggerthella_lenta_A2_CDS_262 or Eggerthella_lenta_A2_CDS_262_CDS

42. Cytidylate Kinase (CMP), EC 2.7.4.14, 2.7.4.25
   ATP-energy + CMP <=> ADP + CDP  (cytosol)
   Genes: Eggerthella_lenta_A2_CDS_1257_CDS or Eggerthella_lenta_A2_CDS_178_CDS or Eggerthella_lenta_A2_CDS_178 or Eggerthella_lenta_A2_CDS_1257

43. Nucleoside-Diphosphate Kinase (ATP:CDP), EC 2.7.4.6
   ATP-energy + CDP <=> ADP + CTP  (cytosol)
   Genes: Eggerthella_lenta_A2_CDS_1169_CDS or Eggerthella_lenta_A2_CDS_1169

44. Ribonucleoside-triphosphate reductase (CTP), EC 1.17.4.2
   CTP + Reduced thioredoxin => DCTP + H2O + Oxidized thioredoxin  (cytosol)
   Genes: Eggerthella_lenta_A2_CDS_2978 or Eggerthella_lenta_A2_CDS_2763_CDS or Eggerthella_lenta_A2_CDS_2978_CDS or Eggerthella_lenta_A2_CDS_2030_CDS or Eggerthella_lenta_A2_CDS_2030 or Eggerthella_lenta_A2_CDS_2763

45. DCTP deaminase, EC 3.5.4.13
   DCTP + H+ + H2O => DUTP + Ammonium  (cytosol)
   Genes: Eggerthella_lenta_A2_CDS_1166_CDS or Eggerthella_lenta_A2_CDS_1166

46. Nucleoside-Diphosphate Kinase (ATP:dCDP), EC 2.7.4.6
   ATP-energy + DCDP <=> ADP + DCTP  (cytosol)
   Genes: Eggerthella_lenta_A2_CDS_1169 or Eggerthella_lenta_A2_CDS_1169_CDS

47. Ribonucleoside-Diphosphate Reductase (CDP), EC 1.17.4.1
   CDP + Reduced thioredoxin => DCDP + H2O + Oxidized thioredoxin  (cytosol)
   Genes: Eggerthella_lenta_A2_CDS_2458 or Eggerthella_lenta_A2_CDS_2458_CDS or Eggerthella_lenta_A2_CDS_2459 or Eggerthella_lenta_A2_CDS_2459_CDS

48. Cytidylate Kinase (dCMP), EC 2.7.4.13, 2.7.4.14, 2.7.4.25
   ATP-energy + DCMP <=> ADP + DCDP  (cytosol)
   Genes: Eggerthella_lenta_A2_CDS_1257_CDS or Eggerthella_lenta_A2_CDS_178_CDS or Eggerthella_lenta_A2_CDS_1257 or Eggerthella_lenta_A2_CDS_178

49. 5'-Nucleotidase (dCMP), EC 3.1.3.5, 3.1.3.89
   DCMP + H2O => Deoxycytidine + phosphate  (cytosol)
   Genes: Eggerthella_lenta_A2_CDS_262_CDS or Eggerthella_lenta_A2_CDS_262

50. Deoxycytidine Deaminase, EC 3.5.4.5
   Deoxycytidine + H+ + H2O => Deoxyuridine + Ammonium  (cytosol)
   Genes: Eggerthella_lenta_A2_CDS_2856 or Eggerthella_lenta_A2_CDS_2856_CDS

51. Ribonucleoside-triphosphate reductase (ATP), EC 1.17.4.2
   ATP-energy + Reduced thioredoxin => DATP + H2O + Oxidized thioredoxin  (cytosol)
   Genes: Eggerthella_lenta_A2_CDS_2763 or Eggerthella_lenta_A2_CDS_2978_CDS or Eggerthella_lenta_A2_CDS_2030 or Eggerthella_lenta_A2_CDS_2030_CDS or Eggerthella_lenta_A2_CDS_2978 or Eggerthella_lenta_A2_CDS_2763_CDS

52. Ribonucleoside-triphosphate reductase (GTP), EC 1.17.4.2
   GTP + Reduced thioredoxin => DGTP + H2O + Oxidized thioredoxin  (cytosol)
   Genes: Eggerthella_lenta_A2_CDS_2763 or Eggerthella_lenta_A2_CDS_2978 or Eggerthella_lenta_A2_CDS_2763_CDS or Eggerthella_lenta_A2_CDS_2030_CDS or Eggerthella_lenta_A2_CDS_2978_CDS or Eggerthella_lenta_A2_CDS_2030

Genes: Eggerthella_lenta_A2_CDS_2856, Eggerthella_lenta_A2_CDS_2856_CDS, Eggerthella_lenta_A2_CDS_2236, Eggerthella_lenta_A2_CDS_2236_CDS, Eggerthella_lenta_A2_CDS_1166_CDS, Eggerthella_lenta_A2_CDS_1166, Eggerthella_lenta_A2_CDS_1553_CDS, Eggerthella_lenta_A2_CDS_1553, Eggerthella_lenta_A2_CDS_1064, Eggerthella_lenta_A2_CDS_1064_CDS, Eggerthella_lenta_A2_CDS_1776_CDS, Eggerthella_lenta_A2_CDS_1776, Eggerthella_lenta_A2_CDS_1498, Eggerthella_lenta_A2_CDS_1498_CDS, Eggerthella_lenta_A2_CDS_2379_CDS, Eggerthella_lenta_A2_CDS_2379, Eggerthella_lenta_A2_CDS_2895, Eggerthella_lenta_A2_CDS_2895_CDS, Eggerthella_lenta_A2_CDS_1169, Eggerthella_lenta_A2_CDS_1169_CDS, Eggerthella_lenta_A2_CDS_1908_CDS, Eggerthella_lenta_A2_CDS_1908, Eggerthella_lenta_A2_CDS_262_CDS, Eggerthella_lenta_A2_CDS_262, Eggerthella_lenta_A2_CDS_2458, Eggerthella_lenta_A2_CDS_2458_CDS, Eggerthella_lenta_A2_CDS_2459, Eggerthella_lenta_A2_CDS_2459_CDS, Eggerthella_lenta_A2_CDS_1257_CDS, Eggerthella_lenta_A2_CDS_178_CDS, Eggerthella_lenta_A2_CDS_178, Eggerthella_lenta_A2_CDS_1257, Eggerthella_lenta_A2_CDS_2763, Eggerthella_lenta_A2_CDS_2978_CDS, Eggerthella_lenta_A2_CDS_2030, Eggerthella_lenta_A2_CDS_2030_CDS, Eggerthella_lenta_A2_CDS_2978, Eggerthella_lenta_A2_CDS_2763_CDS, Eggerthella_lenta_A2_CDS_1573, Eggerthella_lenta_A2_CDS_1573_CDS, Eggerthella_lenta_A2_CDS_950, Eggerthella_lenta_A2_CDS_950_CDS, Eggerthella_lenta_A2_CDS_1869_CDS, Eggerthella_lenta_A2_CDS_1869, Eggerthella_lenta_A2_CDS_2965_CDS, Eggerthella_lenta_A2_CDS_2965

Subsystem: Nucleotide Salvage Pathway